Peptidoglycan biosynthesis in Staphylococcus lugdunensis
Subsystem of 28035.9 (emmamglass/PATHGENN), a genome-scale metabolic model of Staphylococcus lugdunensis. It holds 9 reactions and 11 genes.
The model file names no subsystems; reactions are grouped by the subsystem or pathway that their identifiers have in BiGG, VMH, KEGG or MetaCyc, so a group may be only a fragment of its pathway.
The model names genes by KEGG entries, such as slg:SLGD_01850. These are probably homologs, not this organism's own genes.

- L-Lysine + UDP-N-acetylmuramoyl-L-alanyl-D-glutamate + ATP → UDP-N-acetylmuramoyl-L-alanyl-D-glutamyl-L-lysine + ADP + Phosphate + H+ in the cytosol. Udp-N-Acetylmuramoyl-L-Alanyl-D-Glutamate:L-Lysine Gamma-Ligase (Adp-Forming) (EC 6.3.2.7), encoded by slg:SLGD_01850.
- ATP + Ala-Ala + UDP-N-acetylmuramoyl-L-alanyl-D-glutamyl-L-lysine ⇌ UDP-N-acetylmuramoyl-L-alanyl-D-glutamyl-L-lysyl-D-alanyl-D-alanine + ADP + Phosphate + H+ in the cytosol. Udp-N-Acetylmuramoyl-L-Alanyl-D-Glutamyl-L-Lysine:Alanyl-D-Alanine Ligase (Adp-Forming) (EC 6.3.2.10), encoded by slg:SLGD_00940 or dsf:UWK_01734 or halk:CUU95_12670 or slac:SKTS_14590.
- Bactoprenyl diphosphate + H2O → Phosphate + 2 H+ + Undecaprenylphosphate in the cytosol. Undecaprenyl-diphosphate phosphohydrolase (EC 3.6.1.27), encoded by crn:CAR_c05620 or slg:SLGD_01510 or slg:SLGD_02143.
- Undecaprenylphosphate + UDPMurAc(oyl-L-Ala-D-gamma-Glu-L-Lys-D-Ala-D-Ala) ⇌ MurAc(oyl-L-Ala-D-gamma-Glu-L-Lys-D-Ala-D-Ala)-diphospho- undecaprenol + UMP in the cytosol. Udpmurac(Oyl-L-Ala-D-Gamma-Glu-L-Lys-D-Ala-D-Ala):Undecaprenyl-Phosphate Phospho-N-Acetylmuramoyl-Pentapeptide-Transferase (EC 2.7.8.13), encoded by slg:SLGD_01721.
- UDP-N-acetylmuramoyl-L-alanyl-D-glutamyl-6-carboxy-L-lysyl-D-alanyl- D-alanine + Undecaprenylphosphate ⇌ Undecaprenyl-diphospho-N-acetylmuramoyl-L-alanyl-D-glutamyl-meso-2-6-diaminopimeloyl-D-alanyl-D-alanine + UMP in the cytosol. Udp-N-Acetylmuramoyl-L-Alanyl-Gamma-D-Glutamyl-Meso-2,6-Diaminopimeloyl-D-Alanyl-D-Alanine:Undecaprenyl-Phosphate Phospho-N-Acetylmuramoyl-Pentapeptide-Transferase (EC 2.7.8.13), encoded by slg:SLGD_01721.
- Undecaprenyl-diphospho-N-acetylmuramoyl-L-alanyl-D-glutamyl-meso-2-6-diaminopimeloyl-D-alanyl-D-alanine + UDP-N-acetylglucosamine ⇌ Undecaprenyl-diphospho-N-acetylmuramoyl--N-acetylglucosamine-L-ala-D-glu-meso-2-6-diaminopimeloyl-D-ala-D-ala + UDP in the cytosol. Udp-N-Acetyl-D-Glucosamine:Undecaprenyl-Diphospho-N-Acetylmuramoyl-L-Alanyl-Gamma-D-Glutamyl-Meso-2,6-Diaminopimeloyl-D-Alanyl-D-Alanine 4-Beta-N-Acetylglucosaminlytransferase (EC 2.4.1.227), encoded by lxy:O159_16300 or sln:SLUG_15080.
- UDP-N-acetylglucosamine + MurAc(oyl-L-Ala-D-gamma-Glu-L-Lys-D-Ala-D-Ala)-diphospho- undecaprenol ⇌ Undecaprenyl-diphospho-N-acetylmuramoyl-(N-acetylglucosamine)-L-alanyl-gamma-D-glutamyl-L-lysyl-D-alanyl-D-alanine + UDP in the cytosol. Udp-N-Acetyl-D-Glucosamine:N-Acetyl-Alpha-D-Muramyl(Oyl-L-Ala-Gamma-D-Glu-L-Lys-D-Ala-D-Ala)-Diphosphoundecaprenol 4-Beta-N-Acetylglucosaminlytransferase (EC 2.4.1.227), encoded by lxy:O159_16300 or sln:SLUG_15080.
- ATP + L-Lysine + UDP-N-acetylmuramoyl-L-alanyl-D-glutamate → UDP-N-acetylmuramoyl-L-alanyl-gamma-D-glutamyl-L-lysine + ADP + Phosphate + H+ in the cytosol. UDP-N-acetylmuramoyl-L-alanyl-D-glutamate:L-lysine ligase (EC 6.3.2.7), no gene assigned.
- UDP-N-acetylmuramoyl-L-alanyl-gamma-D-glutamyl-L-lysine + ATP + Ala-Ala → UDPMurAc(oyl-L-Ala-D-gamma-Glu-L-Lys-D-Ala-D-Ala) + ADP + Phosphate + H+ in the cytosol. UDP-N-acetylmuramoyl-L-alanyl-D-glutamyl-L-lysine:alanyl-D-alanine (EC 6.3.2.10), no gene assigned.